Cysteine and methionine metabolism in Lactobacillus jensenii
Subsystem of Lactobacillus jensenii 269-3 (Tjmoutinho/Lactobacillus), a genome-scale metabolic model of Lactobacillus jensenii. It holds 6 reactions and 4 genes.
The model file names no subsystems; reactions are grouped by the subsystem or pathway that their identifiers have in BiGG, VMH, KEGG or MetaCyc, so a group may be only a fragment of its pathway.

reaction | equation | compartment | EC | gene rule | PMID
rxn01021_c: Methylthioadenosine methylthioribohydrolase | H2O + 5-Methylthioadenosine ⇌ Adenine + 5-Methylthio-D-ribose | cytosol | 3.2.2.16, 3.2.2.9 | 596325_._3_._peg_._883 and 596325_._3_._peg_._883 | -
rxn00143_c: S-Adenosyl-L-homocysteine homocysteinylribohydrolase | H2O + S-Adenosyl-homocysteine ⇌ Adenine + S-Ribosylhomocysteine | cytosol | 3.2.2.9 | 596325_._3_._peg_._883 and 596325_._3_._peg_._883 | -
rxn00566_c: L-Cysteine hydrogen-sulfide-lyase (deaminating; pyruvate-forming) | H2O + L-Cysteine → NH3 + Pyruvate + H+ + H2S | cytosol | 4.1.99.1, 4.4.1.1, 4.4.1.28 | 596325_._3_._peg_._1390 | -
rxn00126_c: ATP:L-methionine S-adenosyltransferase | H2O + ATP + L-Methionine → Phosphate + PPi + S-Adenosyl-L-methionine + H+ | cytosol | 2.5.1.6 | 596325_._3_._peg_._919 | -
rxn02228_c: 3-Mercaptolactate:NAD+ oxidoreductase | NAD + 3-Mercaptolactate ⇌ NADH + H+ + Mercaptopyruvate | cytosol | 1.1.1.27 | 596325_._3_._peg_._329 | -
rxn00141_c: S-Adenosyl-L-homocysteine hydrolase | H2O + S-Adenosyl-homocysteine → Homocysteine + Adenosine | cytosol | 3.3.1.1 | - | -

Genes: 596325_._3_._peg_._883, 596325_._3_._peg_._1390, 596325_._3_._peg_._919, 596325_._3_._peg_._329